A KEGG organism pathway
Organism: Neisseria meningitidis 510612 (serogroup A) (Prokaryotes > Bacteria > Betaproteobacteria > Neisseria)
Projected from a reference pathway through KEGG orthologs, so not all of it need apply to this organism.
Only part of this genome's gene assignments is listed here.

[Reactions]
  di-trans,poly-cis-Undecaprenyl diphosphate => di-trans,poly-cis-Undecaprenyl phosphate. di-trans,poly-cis-Undecaprenyl diphosphate + H2O <=> di-trans,poly-cis-Undecaprenyl phosphate + Orthophosphate (R05627, EC 3.6.1.27). Catalysed by undecaprenyl-diphosphatase: bacA (NMA510612_2347).
  UDP-N-acetyl-alpha-D-glucosamine => UDP-2-acetamido-4-dehydro-2,6-dideoxyglucose. UDP-N-acetyl-alpha-D-glucosamine <=> UDP-2-acetamido-4-dehydro-2,6-dideoxyglucose + H2O (R10266, EC 4.2.1.135). Catalysed by UDP-N-acetylglucosamine 4,6-dehydratase: pglD (NMA510612_0710).

Name of this pathway: Teichoic acid biosynthesis - Neisseria meningitidis 510612 (serogroup A)
KEGG pathway nmx00552
Class: Metabolism > Glycan biosynthesis and metabolism
